One subsystem of Path2Models BMID000000142548, a genome-scale metabolic model of Lactobacillus plantarum ZJ316: 19 reactions and 34 genes.
The model assigns no subsystems; reactions are grouped by the KEGG pathway of their KEGG reaction, so a group may be only a fragment of its pathway. Arrows are two-way because the pipeline did not curate directions.

- D-fructofuranose 1,6-bisphosphate(4-) <-> D-glyceraldehyde 3-phosphate + glycerone phosphate in the intracellular. D-fructose-1,6-bisphosphate D-glyceraldehyde-3-phosphate-lyase (glycerone-phosphate-forming) (EC 4.1.2.13), encoded by zj316_0523.
- H(+) + ADP + glycerone phosphate <-> ATP + glycerone in the intracellular. ATP:glycerone phosphotransferase (EC 2.7.1.29), encoded by zj316_0370 or zj316_0371 or zj316_0372.
- H(+) + D-fructofuranose 1,6-bisphosphate(4-) + ADP <-> ATP + beta-D-fructofuranose 6-phosphate(2-) in the intracellular. ATP:D-fructose-6-phosphate 1-phosphotransferase (EC 2.7.1.11), encoded by zj316_1873.
- H2O + D-fructofuranose 1,6-bisphosphate(4-) <-> beta-D-fructofuranose 6-phosphate(2-) + phosphate in the intracellular. D-Fructose-1,6-bisphosphate 1-phosphohydrolase (EC 3.1.3.11), encoded by zj316_1873.
- 2-oxoglutarate + O-phospho-L-serine <-> 3-phospho-hydroxypyruvate + L-glutamate in the intracellular. 3-Phosphoserine:2-oxoglutarate aminotransferase (EC 2.6.1.52), encoded by zj316_0408.
- H(+) + NADH(2-) + 3-phospho-hydroxypyruvate <-> 3-phospho-D-glycerate + NAD(+) in the intracellular. 3-Phospho-D-glycerate:NAD+ 2-oxidoreductase (EC 1.1.1.95), encoded by zj316_0407 or zj316_1026.
- 3-phospho-D-glycerate <-> 2-phospho-D-glycerate in the intracellular. 2-Phospho-D-glycerate 2,3-phosphomutase (EC 5.4.2.1, 5.4.2.4), encoded by zj316_0409 or zj316_0734 or zj316_0943 or zj316_0944 or zj316_1019 or zj316_1773 or zj316_2163 or zj316_2667 or zj316_2739 or zj316_3007.
- H2O + phosphoenolpyruvate <-> 2-phospho-D-glycerate in the intracellular. 2-phospho-D-glycerate hydro-lyase (phosphoenolpyruvate-forming) (EC 4.2.1.11), encoded by zj316_0849 or zj316_1893.
- H(+) + NADH(2-) + formaldehyde <-> methanol + NAD(+) in the intracellular. methanol:NAD+ oxidoreductase (EC 1.1.1.244), encoded by zj316_0180.
- hydrogen peroxide + formaldehyde <-> methanol + dioxygen in the intracellular. Methanol:oxygen oxidereductase (EC 1.1.3.13), encoded by zj316_0180.
- 2 H(+) + 2 ferrocytochrome c + formaldehyde <-> methanol + 2 ferricytochrome c in the intracellular. methanol:ferricytochrome-c oxidoreductase (EC 1.1.2.7), encoded by zj316_0180.
- CoA + acetyl phosphate(2-) <-> acetyl-CoA(4-) + phosphate in the intracellular. acetyl-CoA:phosphate acetyltransferase (EC 2.3.1.8), encoded by zj316_0862.
- H(+) + CO(2) + reduced ferredoxin + acetyl-CoA(4-) <-> CoA + oxidized ferredoxin + pyruvate in the intracellular. pyruvate:ferredoxin 2-oxidoreductase (CoA-acetylating) (EC 1.2.7.-, 1.2.7.1), encoded by zj316_2149 or zj316_2150 or zj316_2151 or zj316_2152 or zj316_3144.
- H2O + pyruvate + ATP <-> 2 H(+) + AMP + phosphoenolpyruvate + phosphate in the intracellular. ATP:pyruvate,water phosphotransferase (EC 2.7.9.2), encoded by zj316_1885 or zj316_1872.
- H(+) + oxaloacetate + phosphate <-> CO(2) + H2O + phosphoenolpyruvate in the intracellular. phosphate:oxaloacetate carboxy-lyase (adding phosphate;phosphoenolpyruvate-forming) (EC 4.1.1.31), encoded by zj316_0056.
- acetyl phosphate(2-) + ADP <-> acetate + ATP in the intracellular. ATP:acetate phosphotransferase (EC 2.7.2.1, 2.7.2.15), encoded by zj316_0415 or zj316_0505 or zj316_2227.
- (6R)-5,10-methylenetetrahydrofolate + H2O + glycine <-> L-serine + (6S)-5,6,7,8-tetrahydrofolate in the intracellular. 5,10-Methylenetetrahydrofolate:glycine hydroxymethyltransferase (EC 2.1.2.1), encoded by zj316_2344.
- H2O + glycine + 5,10-methylenetetrahydromethanopterin(3-) <-> L-serine + 5,6,7,8-tetrahydromethanopterin(3-) in the intracellular. 5,10-methylenetetrahydromethanopterin:glycine hydroxymethyltransferase (EC 2.1.2.-, 2.1.2.1), encoded by zj316_2344.
- L-serine + glyoxylate <-> glycine + 3-hydroxypyruvate in the intracellular. L-Serine:glyoxylate aminotransferase (EC 2.6.1.45), encoded by zj316_2344.

Genes: zj316_0523, zj316_0849, zj316_1893, zj316_0409, zj316_0734, zj316_0943, zj316_0944, zj316_1019, zj316_1773, zj316_2163, zj316_2667, zj316_2739, zj316_3007, zj316_1873, zj316_0407, zj316_1026, zj316_0408, zj316_2344, zj316_0862, zj316_0415, zj316_0505, zj316_2227, zj316_0370, zj316_0371, zj316_0372, zj316_1885, zj316_1872, zj316_0180, zj316_2149, zj316_2150, zj316_2151, zj316_2152, zj316_3144, zj316_0056

Subsystem: Methane metabolism